One subsystem of Path2Models BMID000000142166, a genome-scale metabolic model of Chlamydia trachomatis D/SotonD1: 17 reactions and 18 genes.
The model assigns no subsystems; reactions are grouped by the KEGG pathway of their KEGG reaction, so a group may be only a fragment of its pathway. Arrows are two-way because the pipeline did not curate directions.

1. L-serine hydro-lyase [adding 1-C-(indol-3-yl)glycerol 3-phosphate; L-tryptophan and glyceraldehyde-3-phosphate-forming], EC 4.2.1.20
   H2O + D-glyceraldehyde 3-phosphate + L-tryptophan zwitterion <-> L-serine + (1S,2R)-1-C-(indol-3-yl)glycerol 3-phosphate(2-)  (intracellular)
   Genes: SOTOND1_00173 or SOTOND1_00174 or MetaCyc_GJU4_176_MONOMER

2. (1S,2R)-1-C-(indol-3-yl)glycerol 3-phosphate D-glyceraldehyde-3-phosphate-lyase, EC 4.1.2.8, 4.2.1.20
   indole + D-glyceraldehyde 3-phosphate <-> (1S,2R)-1-C-(indol-3-yl)glycerol 3-phosphate(2-)  (intracellular)
   Genes: SOTOND1_00174 or MetaCyc_GJU4_176_MONOMER

3. 1-(2-Carboxyphenylamino)-1-deoxy-D-ribulose-5-phosphate carboxy-lyase(cyclizing), EC 4.1.1.48
   H(+) + 1-(2-carboxylatophenylamino)-1-deoxy-D-ribulose 5-phosphate(3-) <-> CO(2) + H2O + (1S,2R)-1-C-(indol-3-yl)glycerol 3-phosphate(2-)  (intracellular)
   Genes: MetaCyc_GJU4_345_MONOMER

4. L-serine hydro-lyase (adding indole; L-tryptophan-forming), EC 4.2.1.122, 4.2.1.20
   H2O + L-tryptophan zwitterion <-> indole + L-serine  (intracellular)
   Genes: SOTOND1_00173 or SOTOND1_00174 or MetaCyc_GJU4_176_MONOMER

5. Phosphoenolpyruvate:D-erythrose-4-phosphate C-(1-carboxyvinyl)transferase (phosphate hydrolysing, 2-carboxy-2-oxoethyl-forming), EC 2.5.1.54, 4.1.2.15
   H2O + D-erythrose 4-phosphate(2-) + phosphoenolpyruvate <-> 7-phospho-2-dehydro-3-deoxy-D-arabino-heptonate + phosphate  (intracellular)
   Genes: SOTOND1_00403 or MetaCyc_GJU4_403_MONOMER

6. 2-Dehydro-3-deoxy-D-arabino-heptonate 7-phosphate phosphate-lyase (cyclyzing), EC 4.2.3.4, 4.6.1.3
   (-)-3-dehydroquinate + phosphate <-> 7-phospho-2-dehydro-3-deoxy-D-arabino-heptonate  (intracellular)
   Genes: SOTOND1_00390 or MetaCyc_GJU4_390_MONOMER

7. Phosphoenolpyruvate:3-phosphoshikimate 5-O-(1-carboxyvinyl)-transferase, EC 2.5.1.19
   3-phosphoshikimate + phosphoenolpyruvate <-> 5-O-(1-carboxylatovinyl)-3-phosphonatoshikimate + phosphate  (intracellular)
   Genes: SOTOND1_00387 or MetaCyc_GJU4_387_MONOMER

8. 5-O-(1-Carboxyvinyl)-3-phosphoshikimate phosphate-lyase (chorismate-forming), EC 4.2.3.5
   chorismate(2-) + phosphate <-> 5-O-(1-carboxylatovinyl)-3-phosphonatoshikimate  (intracellular)
   Genes: SOTOND1_00389 or MetaCyc_GJU4_389_MONOMER

9. ATP:shikimate 3-phosphotransferase, EC 2.7.1.71
   H(+) + 3-phosphoshikimate + ADP <-> ATP + shikimate  (intracellular)
   Genes: SOTOND1_00388 or MetaCyc_GJU4_388_MONOMER

10. Shikimate:NADP+ 3-oxidoreductase, EC 1.1.1.25, 1.1.1.282
   H(+) + NADPH + 3-Dehydroshikimate <-> NADP(+) + shikimate  (intracellular)
   Genes: SOTOND1_00391 or MetaCyc_GJU4_391_MONOMER

11. Shikimate:pyrroloquinoline-quinone 3-oxidoreductase, EC 1.1.5.8, 1.1.99.25
   3-Dehydroshikimate + pyrroloquinoline quinol(3-) <-> pyrroloquinoline quinone + shikimate  (intracellular)
   Genes: SOTOND1_00391

12. shikimate:NAD+ 3-oxidoreductase, EC 1.1.1.-, 1.1.1.25, 1.1.1.282
   H(+) + NADH(2-) + 3-Dehydroshikimate <-> shikimate + NAD(+)  (intracellular)
   Genes: SOTOND1_00391

13. 3-Dehydroquinate hydro-lyase, EC 4.2.1.10
   H2O + 3-Dehydroshikimate <-> (-)-3-dehydroquinate  (intracellular)
   Genes: SOTOND1_00391 or MetaCyc_GJU4_391_MONOMER

14. N-(5-Phospho-D-ribosyl)anthranilate:pyrophosphate phosphoribosyl-transferase, EC 2.4.2.18
   anthranilate + 5-phosphoribosyl diphosphate <-> diphosphate(3-) + N-(5-phosphonato-beta-D-ribosyl)anthranilate  (intracellular)

15. N-(5-Phospho-beta-D-ribosyl)anthranilate ketol-isomerase, EC 5.3.1.24
   N-(5-phosphonato-beta-D-ribosyl)anthranilate <-> 1-(2-carboxylatophenylamino)-1-deoxy-D-ribulose 5-phosphate(3-)  (intracellular)
   Genes: SOTOND1_00344 or MetaCyc_GJU4_345_MONOMER

16. L-Phenylalanine:2-oxoglutarate aminotransferase, EC 2.6.1.1, 2.6.1.24, 2.6.1.42, 2.6.1.5, 2.6.1.57, 2.6.1.58, 2.6.1.60, 2.6.1.7, 2.6.1.9
   2-oxoglutarate + L-phenylalanine <-> keto-phenylpyruvate + L-glutamate  (intracellular)
   Genes: MetaCyc_GJU4_672_MONOMER

17. Chorismate pyruvate-lyase (amino-accepting), EC 4.1.3.27
   H(+) + anthranilate + pyruvate + L-glutamate <-> chorismate(2-) + L-glutamine zwitterion  (intracellular)

Genes: SOTOND1_00173, SOTOND1_00174, MetaCyc_GJU4_176_MONOMER, SOTOND1_00403, MetaCyc_GJU4_403_MONOMER, SOTOND1_00389, MetaCyc_GJU4_389_MONOMER, SOTOND1_00344, MetaCyc_GJU4_345_MONOMER, SOTOND1_00387, MetaCyc_GJU4_387_MONOMER, SOTOND1_00388, MetaCyc_GJU4_388_MONOMER, SOTOND1_00391, MetaCyc_GJU4_391_MONOMER, SOTOND1_00390, MetaCyc_GJU4_390_MONOMER, MetaCyc_GJU4_672_MONOMER

Subsystem: Phenylalanine, tyrosine and tryptophan biosynthesis